AGORA2 Enterococcus faecium EnGen0377: Selenoamino acid metabolism
Organism: Enterococcus faecium EnGen0377
4 reactions and 11 genes.

1. Cystathionine Gamma-Lyase (HMR_7137), EC 4.4.1.1
   H2O + selenomethionine ⇌ 2-Oxobutanoate + Methaneselenol + Ammonium  (cytosol)
   Genes: 1138939.4.412.peg
   KEGG R04770

2. Se-Adenosylselenohomocysteine Hydrolase (SEAHCYSHYD), EC 3.3.1.1
   H2O + Se-Adenosylselenohomocysteine → Adenosine + Selenohomocysteine  (cytosol)
   Genes: WP_002291217.1 or I577_RS12995 or E6A31_RS06975 [WP_002296667.1] or I577_RS05865 or WP_002286292.1 or E6A31_RS02235 [WP_002286816.1]
   MetaNetX MNXR4794

3. Selanocystathionine Beta-Synthase (SELCYSTS), EC 4.2.1.22
   Selenohomocysteine + L-serine → H2O + Selenocystathionine  (cytosol)
   Genes: I577_RS06060
   MetaNetX MNXR4803

4. selenocysteine synthase (SELCYSS), EC 2.9.1.1
   Selenophosphate + L-Seryl-tRNA(Sec) → H+ + phosphate + L-Selenocysteinyl-tRNA(Sec)  (cytosol)
   Genes: WP_002296442.1 or I577_RS15125 or I577_RS10735